allOutput (diCenzo-GC/S_meliloti_pSymA_swapping): Pyrimidine metabolism
Organism: an organism or community that the file does not name
50 reactions and 45 genes.
The model file names no subsystems; reactions are grouped by the subsystem or pathway that their identifiers have in BiGG, VMH, KEGG or MetaCyc, so a group may be only a fragment of its pathway.

1. ATP:nucleoside-diphosphate phosphatransferase, EC 2.7.4.6
   ATP + UDP <=> ADP + UTP  (cytosol)
   Genes: smc00595 or (smc00595)

2. UTP:ammonia ligase(ADP-forming), EC 6.3.4.2
   NH3 + ATP + UTP <=> 2 H+ + Phosphate + ADP + CTP  (cytosol)
   Genes: smc01025 or (smc01025)

3. CTP aminohydrolase, EC 3.5.4.13
   H2O + H+ + CTP => NH3 + UTP  (cytosol)
   Genes: smc02218 or (smc02218)

4. UTP:ammonia ligase(ADP-forming), EC 6.3.4.2
   H2O + ATP + L-Glutamine + UTP => 2 H+ + Phosphate + ADP + L-Glutamate + CTP  (cytosol)
   Genes: smc01025 or (smc01025)

5. ATP:nucleoside-diphosphate phosphatransferase, EC 2.7.4.6
   ATP + CDP <=> ADP + CTP  (cytosol)
   Genes: smc00595 or (smc00595)

6. Cytidine-5'-monophosphate phosphohydrolase, EC 3.1.3.5, 3.1.3.91
   H2O + CMP => H+ + Phosphate + Cytidine  (cytosol)
   Genes: smc04018 or (smc04018)

7. ITP:cytidine 5'-phosphotransferase, EC 2.7.1.48
   Cytidine + ITP <=> CMP + IDP  (cytosol)
   Genes: smc00334 or (smc00334)

8. Cytidine aminohydrolase, EC 3.5.4.5
   H2O + H+ + Cytidine => NH3 + Uridine  (cytosol)
   Genes: smc04124 or (smc04124)

9. ATP:CMP phosphotransferase, EC 2.7.4.14, 2.7.4.25
   ATP + CMP <=> ADP + CDP  (cytosol)
   Genes: smc00334 or (smc00334)

10. Ribonucleotide reductase: CDP, EC 1.17.4.1
   CDP + trdrd => H2O + dCDP + trdox  (cytosol)
   Genes: smc01237 or smc01237

11. ATP:CMP phosphotransferase, EC 2.7.4.14, 2.7.4.25
   ATP + dCMP <=> ADP + dCDP  (cytosol)
   Genes: smc00334 or (smc00334)

12. ATP:nucleoside-diphosphate phosphatransferase, EC 2.7.4.6
   ATP + dCDP <=> ADP + dCTP  (cytosol)
   Genes: smc00595 or (smc00595)

13. dCTP aminohydrolase, EC 3.5.4.13
   H2O + H+ + dCTP <=> NH3 + dUTP  (cytosol)
   Genes: smc02218 or (smc02218)

14. dUTP nucleotidohydrolase, EC 3.6.1.19, 3.6.1.23
   H2O + dUTP => PPi + dUMP  (cytosol)
   Genes: (smc00461 or smc01051) or ((smc00461 or smc01051))

15. ATP:dTMP phosphotransferase, EC 2.7.4.4, 2.7.4.9
   ATP + dUMP <=> ADP + dUDP  (cytosol)
   Genes: smc02099 or smc02099

16. ATP:nucleoside-diphosphate phosphatransferase, EC 2.7.4.6
   ATP + dUDP <=> ADP + dUTP  (cytosol)
   Genes: smc00595 or (smc00595)

17. ATP:deoxyuridine 5'-phosphotransferase, EC 2.7.1.21
   ATP + Deoxyuridine <=> ADP + dUMP  (cytosol)
   Genes: smc02736 or (smc02736)

18. 5,10-Methylenetetrahydrofolate:dUMP C-methyltransferase, EC 2.1.1.45
   5-10-Methylenetetrahydrofolate + dUMP => Dihydrofolate + dTMP  (cytosol)
   Genes: smc01444 or (smc01444)

19. ATP:thymidine 5'-phosphotransferase, EC 2.7.1.21
   ATP + Thymidine <=> ADP + dTMP  (cytosol)
   Genes: smc02736 or (smc02736)

20. Thymidylate 5'-phosphohydrolase, EC 3.1.3.35, 3.1.3.5
   H2O + dTMP => H+ + Phosphate + Thymidine  (cytosol)
   Genes: smc04018 or (smc04018)

21. Thymidine:orthophosphate deoxyribosyltransferase, EC 2.4.2.2, 2.4.2.4
   H+ + Phosphate + Thymidine <=> Thymine + deoxyribose-1-phosphate  (cytosol)
   Genes: smc04122 or (smc04122)

22. 5,6-Dihydrothymine:NADP+ oxidoreductase, EC 1.3.1.2
   NADP + Dihydrothymine <=> NADPH + H+ + Thymine  (cytosol)
   Genes: smc01815 or (smc01815)

23. deoxyuridine:orthophosphate 2-deoxy-D-ribosyltransferase, EC 2.4.2.1, 2.4.2.23, 2.4.2.3
   H+ + Phosphate + Deoxyuridine <=> Uracil + deoxyribose-1-phosphate  (cytosol)
   Genes: (smc00850 or smc04123) or ((smc00850 or smc04123))

24. UMP:pyrophosphate phosphoribosyltransferase, EC 2.4.2.9
   PPi + UMP <=> PRPP + Uracil  (cytosol)
   Genes: smc04121 or (smc04121)

25. 5,6-Dihydrouracil:NADP+ oxidoreductase, EC 1.3.1.2
   NADP + Hydrouracil <=> NADPH + H+ + Uracil  (cytosol)
   Genes: smc01815 or (smc01815)

26. Uracil hydro-lyase (adding D-ribose 5-phosphate), EC 3.2.-.-, 4.2.1.70
   ribose-5-phosphate + Uracil => H2O + Pseudouridine 5'-phosphate  (cytosol)
   Genes: (smc01099 or smc00321) or ((smc01099 or smc00321))

27. Orotidine-5'-phosphate:pyrophosphate phosphoribosyltransferase, EC 2.4.2.10
   PRPP + Orotate => PPi + Orotidylic acid  (cytosol)
   Genes: smc02165 or (smc02165)

28. Orotidine-5'-phosphate carboxy-lyase, EC 4.1.1.23
   H+ + Orotidylic acid => CO2 + UMP  (cytosol)
   Genes: smc00412 or (smc00412)

29. ATP:nucleoside-phosphate phosphotransferase, EC 2.7.4.14, 2.7.4.22, 2.7.4.4
   ATP + UMP <=> ADP + UDP  (cytosol)
   Genes: smc02099 or smc02099

30. Uridine 5'-monophosphate phosphohydrolase, EC 3.1.3.5
   H2O + UMP => H+ + Phosphate + Uridine  (cytosol)
   Genes: smc04018 or (smc04018)

31. ATP:dTMP phosphotransferase, EC 2.7.4.12, 2.7.4.13, 2.7.4.9
   ATP + dTMP <=> ADP + dTDP  (cytosol)
   Genes: smc01189 or (smc01189)

32. ATP:nucleoside-diphosphate phosphatransferase, EC 2.7.4.6
   ATP + dTDP <=> ADP + TTP  (cytosol)
   Genes: smc00595 or (smc00595)

33. 5'-nucleotidase (dUMP), EC 3.1.3.5
   H2O + dUMP => H+ + Phosphate + Deoxyuridine  (cytosol)
   Genes: (smc04018 or smc02063) or ((smc04018 or smc02063))

34. TRDR, EC 1.6.4.5, 1.8.1.9
   NADPH + H+ + trdox <=> NADP + trdrd  (cytosol)
   Genes: (smc01224 or smc01159) or ((smc01224 or smc01159) or (Annotation_Ak83.CDS.8315 or Annotation_Ak83.CDS.8995 or Annotation_Ak83.CDS.754 or Annotation_Ak83.CDS.8838 or Annotation_Ak83.CDS.8313))

35. Ribonucleotide reductase: UDP, EC 1.17.4.1
   UDP + trdrd => H2O + dUDP + trdox  (cytosol)
   Genes: smc01237 or smc01237

36. Carbon-dioxide:L-glutamine amido-ligase (ADP-forming,, EC 6.3.5.5
   H2O + 2 ATP + L-Glutamine + H2CO3 => H+ + Phosphate + 2 ADP + L-Glutamate + Carbamoylphosphate  (cytosol)
   Genes: (smc01569 and (Annotation_Ak83.CDS.10449 or smc01215)) or ((smc01569 and (smc01215)))

37. Carbamoyl-phosphate:L-aspartate carbamoyltransferase, EC 2.1.3.2
   L-Aspartate + Carbamoylphosphate => 2 H+ + Phosphate + N-Carbamoyl-L-aspartate  (cytosol)
   Genes: smc01360 or (smc01360)

38. (S)-Dihydroorotate amidohydrolase, EC 3.5.2.3
   H2O + S-Dihydroorotate <=> H+ + N-Carbamoyl-L-aspartate  (cytosol)
   Genes: (smc01361 or smc02166) or ((smc01361 or smc02166))

39. P1,P4-Bis(5'-nucleosyl)-tetraphosphate nucleotidohydrolase, EC 3.6.1.17
   H2O + UppppU => UTP + UMP  (cytosol)
   Genes: smc02106 or (smc02106)

40. Cytosine aminohydrolase, EC 3.5.4.1
   H2O + H+ + Cytosine => NH3 + Uracil  (cytosol)
   Genes: (smc02420 or Annotation_Ak83.CDS.8093) or ((smc02420) or (Annotation_Ak83.CDS.9520 or Annotation_Ak83.CDS.9521))

41. 5-Methylcytosine aminohydrolase, EC 3.5.4.1
   H2O + H+ + 5-Methylcytosine => NH3 + Thymine  (cytosol)
   Genes: (smc02420 or Annotation_Ak83.CDS.8093) or ((smc02420) or (Annotation_Ak83.CDS.9520 or Annotation_Ak83.CDS.9521))

42. 2'-Deoxycytidine 5'-monophosphate phosphohydrolase, EC 3.1.3.-, 3.1.3.5
   H2O + dCMP => H+ + Phosphate + Deoxycytidine  (cytosol)
   Genes: smc04018 or (smc04018)

43. Deoxycytidine aminohydrolase, EC 3.5.4.14, 3.5.4.5
   H2O + H+ + Deoxycytidine => NH3 + Deoxyuridine  (cytosol)
   Genes: smc04124 or (smc04124)

44. (S)-Dihydroorotate:oxygen oxidoreductase, EC 1.3.3.1, 1.3.98.1
   O2 + S-Dihydroorotate => H2O2 + Orotate  (cytosol)
   Genes: smc02245 or (smc02245)

45. 5,6-Dihydrouracil amidohydrolase, EC 3.5.2.2
   H2O + Hydrouracil => H+ + 3-Ureidopropanoate  (cytosol)
   Genes: smc01821 or (smc01821)

46. N-Carbamoyl-beta-alanine amidohydrolase, EC 3.5.1.6
   H2O + 2 H+ + 3-Ureidopropanoate => CO2 + NH3 + beta-Alanine  (cytosol)
   Genes: smc01820 or (smc01820)

47. 5,6-Dihydrothymine amidohydrolase, EC 3.5.2.2
   H2O + Dihydrothymine => H+ + 3-Ureidoisobutyrate  (cytosol)
   Genes: smc01821 or (smc01821)

48. 3-Ureidoisobutyrate amidohydrolase, EC 3.5.1.6
   H2O + 2 H+ + 3-Ureidoisobutyrate => CO2 + NH3 + 3-Aminoisobutanoate  (cytosol)
   Genes: smc01820 or (smc01820)

49. 2',3'-Cyclic UMP 3'-nucleotidohydrolase, EC 3.1.4.16
   H2O + 2',3'-Cyclic UMP => 3'-UMP  (cytosol)
   Genes: smc04449 or (smc04449)

50. 2',3'-Cyclic CMP 3'-nucleotidohydrolase, EC 3.1.4.16
   H2O + 2',3'-Cyclic CMP => 3'-CMP  (cytosol)
   Genes: smc04449 or (smc04449)